One subsystem of EMBL GEMs Anaerotignum lactatifermentans DSM 14214, a genome-scale metabolic model of Anaerotignum lactatifermentans DSM 14214: 4 reactions and 2 genes.
The model file names no subsystems; reactions are grouped by the subsystem or pathway that their identifiers have in BiGG, VMH, KEGG or MetaCyc, so a group may be only a fragment of its pathway.

1. Allantoinase, EC 3.5.2.5
   Allantoin + H2O → Allantoate + H+  (cytosol)
   Genes: WP_072850819.1 or WP_072851353.1

2. Nitrite Reductase (Ubiquinole-8, periplasm)
   3 Ubiquinol-8 [cytosol] + 2 H+ [periplasm] + Nitrite [periplasm] → 3 Ubiquinone-8 [cytosol] + 2 H2O [periplasm] + Ammonium [periplasm]

3. Nitrite Reductase (Menaquinole-8, periplasm)
   3 Menaquinol 8 [cytosol] + 2 H+ [periplasm] + Nitrite [periplasm] → 3 Menaquinone 8 [cytosol] + 2 H2O [periplasm] + Ammonium [periplasm]

4. Ureidoglycolate hydrolase, EC 3.5.3.19
   2 H+ + H2O + (-)-Ureidoglycolate → CO2 + Glyoxylate + 2 Ammonium  (cytosol)

Subsystem: Nitrogen metabolism